One subsystem of SRR9220598.asm1 (Gibbons-Lab/2021_microbiome_course_data), a genome-scale metabolic model of an organism or community that the file does not name: 8 reactions and 2 genes.
The model file names no subsystems; reactions are grouped by the subsystem or pathway that their identifiers have in BiGG, VMH, KEGG or MetaCyc, so a group may be only a fragment of its pathway.

1. NADH hydratase
   H2O + NADH -> (R)-NADHX  (cytosol)
   Genes: k141_45_317 (can also be spontaneous)

2. NADHX epimerase
   Adenosine 5'-(3-{5-[(2S)-5-carbamoyl-2-hydroxy-3,4-dihydropyridin-1-yl]-5-deoxy-?-D-ribofuranosyl} dihydrogen diphosphate) <-> (R)-NADHX  (cytosol)
   Genes: k141_164_20

3. NADH hydratase
   H2O + NADH -> Adenosine 5'-(3-{5-[(2S)-5-carbamoyl-2-hydroxy-3,4-dihydropyridin-1-yl]-5-deoxy-?-D-ribofuranosyl} dihydrogen diphosphate)  (cytosol)
   Genes: k141_45_317 (can also be spontaneous)

4. NADHX dehydratase
   ADP + Adenosine 5'-(3-{5-[(2S)-5-carbamoyl-2-hydroxy-3,4-dihydropyridin-1-yl]-5-deoxy-?-D-ribofuranosyl} dihydrogen diphosphate) -> AMP + H+ + NADH + Phosphate  (cytosol)
   Genes: k141_164_20

5. NADPH hydratase
   H2O + NADPH -> (R)-NADPHX  (cytosol)
   Genes: k141_45_317 (can also be spontaneous)

6. NADPHX epimerase
   (R)-NADPHX <-> (S)-NADPHX  (cytosol)
   Genes: k141_164_20

7. NADPHX dehydratase
   ADP + (S)-NADPHX -> AMP + H+ + NADPH + Phosphate  (cytosol)
   Genes: k141_164_20

8. NADPH hydratase
   H2O + NADPH -> (S)-NADPHX  (cytosol)
   Genes: k141_45_317 (can also be spontaneous)

Subsystem: Metabolite Repair